Duganella_sp_CF402 (ranjanpornl/smetana_tests): Central Metabolism
Organism: Duganella sp. CF402
4 reactions and 3 genes.
The model file names no subsystems; reactions are grouped by the subsystem or pathway that their identifiers have in BiGG, VMH, KEGG or MetaCyc, so a group may be only a fragment of its pathway.

1. 1,3-propanediol dehydrogenase (13PPDH), EC 1.1.1.202
   3-Hydroxypropanal + H+ + NADH <=> 1,3-Propanediol + NAD+  (cytosol)
   Rhea 23188, 23189; KEGG R03119; MetaNetX MNXR94691

2. Glycerol-3-phosphate dehydrogenase (FAD) (G3PD), EC 1.1.5.3, 1.1.99.5
   FAD + Glycerol 3-phosphate <=> Dihydroxyacetone phosphate + FADH2  (cytosol)
   Genes: Ga0066743_1978
   Rhea 31283, 31284; KEGG R00848; MetaNetX MNXR99875

3. 3-oxoacid CoA-transferase (Succinyl-CoA: acetoacetate) (OCOAT1), EC 2.8.3.5
   Acetoacetate + Succinyl-CoA <=> Acetoacetyl-CoA + Succinate  (cytosol)
   Genes: Ga0066743_1536 or (Ga0066743_1536 and Ga0066743_1537)
   Rhea 25480, 25481; KEGG R00410; MetaNetX MNXR102148

4. Vinylacetyl-CoA Delta-isomerase (VACOAI), EC 5.3.3.3
   Vinylacetyl-CoA <=> Crotonoyl-CoA  (cytosol)
   Rhea 10572, 10573; KEGG R03031; MetaNetX MNXR105181